One subsystem of Model Exported from COBRA Toolbox (emilpaulitz/PCM), a genome-scale metabolic model of an organism or community that the file does not name: 4 reactions and 16 genes.

reaction | equation | compartment | EC | gene rule | PMID
acetyl-CoA:L-serine O-acetyltransferase | [FA0705] CoA 2:0 [Acetyl coenzyme A] + Serine → CoA + O-Acetyl-L-serine | chloroplast | 2.3.1.30 | LOC107760267 | -
O3-Acetyl-L-serine acetate-lyase (adding hydrogen sulfide) | O-Acetyl-L-serine + Hydrogen selenide → Acetate + H+, proton + L-Selenocysteine | chloroplast | 2.5.1.47 | LOC107793898 or LOC107817517 or lcl_NW_015923146.1_prot_XP_016471829.1_64122 | -
O-phosphorylhomoserine:selenocysteine Se-(3-amino-3-carboxypropyl)transferase; | L-Selenocysteine + O-Phosphorylhomoserine → Orthophosphate + 2 H+, proton + L-Selenocystathionine | chloroplast | 2.5.1.48 | LOC107814266 | -
5-methyltetrahydropteroyltri-L-glutamate:L-selenohomocysteine Se-methyltransferase | 5-Methyltetrahydropteroyltri-L-glutamate + Selenohomocysteine → Tetrahydropteroyltri-L-glutamate + L-Selenomethionine | chloroplast | 2.1.1.14 | lcl_NW_015847405.1_prot_XP_016510071.1_22951 or lcl_NW_015880724.1_prot_XP_016437578.1_33325 or lcl_NW_015880724.1_prot_XP_016437579.1_33326 or lcl_NW_015888398.1_prot_XP_016442966.1_38176 or lcl_NW_015888398.1_prot_XP_016442967.1_38177 or lcl_NW_015920290.1_prot_XP_016469453.1_61994 or lcl_NW_015920290.1_prot_XP_016469454.1_61995 or lcl_NW_015928582.1_prot_XP_016476139.1_68003 or lcl_NW_015928582.1_prot_XP_016476141.1_68004 or lcl_NW_015951420.1_prot_XP_016491447.1_81762 or lcl_NW_015951420.1_prot_XP_016491448.1_81763 | -

Genes: LOC107760267, LOC107793898, LOC107817517, lcl_NW_015923146.1_prot_XP_016471829.1_64122, lcl_NW_015847405.1_prot_XP_016510071.1_22951, lcl_NW_015880724.1_prot_XP_016437578.1_33325, lcl_NW_015880724.1_prot_XP_016437579.1_33326, lcl_NW_015888398.1_prot_XP_016442966.1_38176, lcl_NW_015888398.1_prot_XP_016442967.1_38177, lcl_NW_015920290.1_prot_XP_016469453.1_61994, lcl_NW_015920290.1_prot_XP_016469454.1_61995, lcl_NW_015928582.1_prot_XP_016476139.1_68003, lcl_NW_015928582.1_prot_XP_016476141.1_68004, lcl_NW_015951420.1_prot_XP_016491447.1_81762, lcl_NW_015951420.1_prot_XP_016491448.1_81763, LOC107814266

Subsystem: MetaCyc:seleno-amino acid biosynthesis (plants)